Vitamin B6 metabolism in Lacticaseibacillus rhamnosus
Subsystem of Lactobacillus rhamnosus strain Lr108 (Tjmoutinho/Lactobacillus), a genome-scale metabolic model of Lacticaseibacillus rhamnosus. It holds 6 reactions and 4 genes.
The model file names no subsystems; reactions are grouped by the subsystem or pathway that their identifiers have in BiGG, VMH, KEGG or MetaCyc, so a group may be only a fragment of its pathway.

1. D-erythrose 4-phosphate:NAD+ oxidoreductase, EC 1.2.1.72
   H2O + NAD + D-Erythrose4-phosphate → NADH + 2 H+ + 4-Phosphoerythronate  (cytosol)
   Genes: 47715__SBML_DOT^SBML_DOT__peg_._1859

2. ATP:pyridoxal 5'-phosphotransferase, EC 2.7.1.35
   ATP + Pyridoxal ⇌ ADP + Pyridoxal phosphate + H+  (cytosol)
   Genes: 47715__SBML_DOT^SBML_DOT__peg_._2436 or 47715__SBML_DOT^SBML_DOT__peg_._1678

3. O-Phospho-4-hydroxy-L-threonine phospho-lyase (adding water), EC 4.2.3.1
   H2O + 4-(Phosphonooxy)-threonine → Phosphate + 4-Hydroxy-L-threonine  (cytosol)
   Genes: 47715__SBML_DOT^SBML_DOT__peg_._1677

4. ATP:pyridoxine 5'-phosphotransferase, EC 2.7.1.-, 2.7.1.35
   ATP + Pyridoxol ⇌ ADP + H+ + Pyridoxine phosphate  (cytosol)
   Genes: 47715__SBML_DOT^SBML_DOT__peg_._2436 or 47715__SBML_DOT^SBML_DOT__peg_._1678

5. ATP:pyridoxal 5'-phosphotransferase, EC 2.7.1.35
   ATP + PM ⇌ ADP + H+ + Pyridoxamine phosphate  (cytosol)
   Genes: 47715__SBML_DOT^SBML_DOT__peg_._2436 or 47715__SBML_DOT^SBML_DOT__peg_._1678

6. Pyridoxal 5-phosphate synthase
   L-Glutamine + Glyceraldehyde3-phosphate + D-Ribulose5-phosphate → 3 H2O + Phosphate + Pyridoxal phosphate + L-Glutamate + H+  (cytosol)

Genes: 47715__SBML_DOT^SBML_DOT__peg_._1859, 47715__SBML_DOT^SBML_DOT__peg_._2436, 47715__SBML_DOT^SBML_DOT__peg_._1678, 47715__SBML_DOT^SBML_DOT__peg_._1677